Taurine and hypotaurine metabolism in an organism or community that the file does not name
Subsystem of 1496.2356.PATRIC.KEGGprot.bhi (csbl/cdifficile_diet_interactions), a genome-scale metabolic model of an organism or community that the file does not name. It holds 3 reactions and 6 genes.
The model file names no subsystems; reactions are grouped by the subsystem or pathway that their identifiers have in BiGG, VMH, KEGG or MetaCyc, so a group may be only a fragment of its pathway.
The model names genes by KEGG entries, such as pdc:CDIF630_02124. These are probably homologs, not this organism's own genes.

1. Acetyl-Coa:Phosphate Acetyltransferase, EC 2.3.1.8
   Phosphate + Acetyl-CoA <-> Acetylphosphate + CoA  (cytosol)
   Genes: pdc:CDIF630_02124 or cdc:CD196_2524 or rtg:NCTC13098_06494

2. Acetate Kinase (Ec:2.7.2.1), EC 2.7.2.15
   ATP + Acetate <-> ADP + Acetylphosphate  (cytosol)
   Genes: cdf:CD630_11750

3. (5-L-Glutamyl)-Peptide:Taurine 5-Glutamyltransferase, EC 2.3.2.2
   Taurine + (5-L-Glutamyl)-peptide <-> 5-Glutamyl-taurine + Peptide  (cytosol)
   Genes: cdf:CD630_15340 or hpaz:K756_11830

Genes: pdc:CDIF630_02124, cdc:CD196_2524, rtg:NCTC13098_06494, cdf:CD630_15340, hpaz:K756_11830, cdf:CD630_11750